Bile acid metabolism in Clostridium symbiosum WAL-14163
Subsystem of AGORA 1.03 Clostridium symbiosum WAL-14163, a genome-scale metabolic model of Clostridium symbiosum WAL-14163. It holds 5 reactions and 2 genes.

1. 7-alpha-hydroxysteroid dehydrogenase
   Cholate + NAD+ <=> 3alpha,12alpha-Dihydroxy-7-oxo-5beta-cholanate + H+ + NADH  (cytosol)
   Genes: 742740.3.peg.1686

2. 7-alpha hydroxysteroid dehydrogenase, NAD+ dependent, cholate specific
   Cholate [extracellular space] + NAD+ [cytosol] <=> 3alpha,12alpha-Dihydroxy-7-oxo-5beta-cholanate [extracellular space] + H+ [cytosol] + NADH [cytosol]
   Genes: 742740.3.peg.1686

3. 3-alpha hydroxysteroid dehydrogenase, NAD+ dependent, cholate specific
   Cholate [extracellular space] + NAD+ [cytosol] <=> 3-Dehydrocholate [extracellular space] + H+ [cytosol] + NADH [cytosol]
   Genes: 742740.3.peg.3660

4. 3-alpha hydroxysteroid dehydrogenase, NAD+ dependent, chenodeoxycholate specific
   chenodeoxycholate [extracellular space] + NAD+ [cytosol] <=> 3-Dehydrochenodeoxycholate [extracellular space] + H+ [cytosol] + NADH [cytosol]
   Genes: 742740.3.peg.3660

5. 7-alpha hydroxysteroid dehydrogenase, NAD+ dependent, chenodeoxycholate specific
   chenodeoxycholate [extracellular space] + NAD+ [cytosol] <=> 7-Dehydrochenodeoxycholate [extracellular space] + H+ [cytosol] + NADH [cytosol]
   Genes: 742740.3.peg.1686

Genes: 742740.3.peg.1686, 742740.3.peg.3660